One subsystem of AGORA 1.03 Staphylococcus pasteuri SP1, a genome-scale metabolic model of Staphylococcus pasteuri SP1: 9 reactions and 6 genes.

- Acetyl-CoA + Butanoyl-CoA <-> 3-Oxohexanoyl-CoA + CoA in the cytosol. acetyl-CoA C-acyltransferase (butanoyl-CoA) (r) (EC 2.3.1.16, 2.3.1.9), encoded by g.208650.CDS.1748 or g.208650.CDS.1748.
- Acetyl-CoA + Hexanoyl-CoA (n-C6:0CoA) <-> 3-Oxooctanoyl-CoA + CoA in the cytosol. acetyl-CoA C-acyltransferase (hexanoyl-CoA) (r) (EC 2.3.1.9), encoded by g.208650.CDS.1748.
- Acetyl-CoA + Octanoyl-CoA (n-C8:0CoA) <-> 3-Oxodecanoyl-CoA + CoA in the cytosol. acetyl-CoA C-acyltransferase (octanoyl-CoA) (r) (EC 2.3.1.16, 2.3.1.9), encoded by g.208650.CDS.1748.
- Acetyl-CoA + Decanoyl-CoA (n-C10:0CoA) <-> 3-Oxododecanoyl-CoA + CoA in the cytosol. acetyl-CoA C-acyltransferase (decanoyl-CoA) (r) (EC 2.3.1.9), encoded by g.208650.CDS.1748.
- Acetyl-CoA + Dodecanoyl-CoA (n-C12:0CoA) <-> 3-Oxotetradecanoyl-CoA + CoA in the cytosol. acetyl-CoA C-acyltransferase (dodecanoyl-CoA) (r) (EC 2.3.1.16, 2.3.1.9), encoded by g.208650.CDS.1748.
- Acetyl-CoA + Tetradecanoyl-CoA (n-C14:0CoA) <-> 3-oxopalmitoyl-CoA(4-) + CoA in the cytosol. acetyl-CoA C-acyltransferase (tetradecanoyl-CoA) (r) (EC 2.3.1.155, 2.3.1.16, 2.3.1.9), encoded by g.208650.CDS.1748.
- Acetyl-CoA + ATP + Bicarbonate -> ADP + H+ + Malonyl-CoA + phosphate in the cytosol. Acetyl Coenzyme A Carboxylase (EC 6.4.1.2), encoded by g.208650.CDS.82 or g.208650.CDS.237.
- acyl carrier protein + Malonyl-CoA <-> CoA + Malonyl-[acyl-carrier protein] in the cytosol. Malonyl Coenzyme A-Acp Transacylase (EC 2.3.1.-, 2.3.1.0, 2.3.1.39), encoded by g.208650.CDS.2204.
- acyl carrier protein + Acetyl-CoA <-> Acetyl-ACP + CoA in the cytosol. Acetyl Coenzyme A Acp Transacylase (EC 2.3.1.-, 2.3.1.179, 2.3.1.180), encoded by g.208650.CDS.1941 and g.208650.CDS.2410.

Genes: g.208650.CDS.1748, g.208650.CDS.82, g.208650.CDS.237, g.208650.CDS.1941, g.208650.CDS.2410, g.208650.CDS.2204

Subsystem: Fatty acid oxidation